L-phenylalanine biosynthesis I in Phenylobacterium zucineum
Subsystem of Phenylobacterium-zucineum (paromita98/RECONSTRUCTION-OF-GENOME-SCALE-METABOLIC-MODEL), a genome-scale metabolic model of Phenylobacterium zucineum. It holds 6 reactions and 3 genes.

1. L-Tryptophan:2-oxoglutarate aminotransferase (rxn00483_c0), EC 2.6.1.1, 2.6.1.57, 2.6.1.27
   2-Oxoglutarate + L-Tryptophan <=> L-Glutamate + Indolepyruvate  (cytosol)
   Genes: NC_011144_1_2597668_2598834

2. L-Phenylalanine:2-oxoglutarate aminotransferase (rxn00493_c0), EC 2.6.1.1, 2.6.1.57, 2.6.1.27
   2-Oxoglutarate + L-Phenylalanine <=> L-Glutamate + Phenylpyruvate  (cytosol)
   Genes: NC_011144_1_1853966_1852809 or NC_011144_1_2597668_2598834

3. 5-Hydroxy-L-tryptophan:2-oxoglutarate aminotransferase (rxn01947_c0), EC 2.6.1.1, 2.6.1.57, 2.6.1.27
   2-Oxoglutarate + 5-Hydroxy-L-tryptophan <=> L-Glutamate + 5-Hydroxyindolepyruvate  (cytosol)
   Genes: NC_011144_1_2597668_2598834

4. L-arogenate hydro-lyase (decarboxylating; L-phenylalanine-forming) (rxn00490_c0), EC 4.2.1.51
   H+ + Pretyrosine => CO2 + H2O + L-Phenylalanine  (cytosol)
   Genes: NC_011144_1_366758_367576

5. Chorismate pyruvatemutase (rxn01256_c0), EC 5.4.99.5
   Chorismate => Prephenate  (cytosol)

6. prephenate hydro-lyase (decarboxylating; phenylpyruvate-forming) (rxn01000_c0), EC 4.2.1.51
   H+ + Prephenate => CO2 + H2O + Phenylpyruvate  (cytosol)
   Genes: NC_011144_1_366758_367576

Genes: NC_011144_1_2597668_2598834, NC_011144_1_366758_367576, NC_011144_1_1853966_1852809